One subsystem of AGORA2 Kluyvera cryocrescens L2, a genome-scale metabolic model of Kluyvera cryocrescens L2, version 2.01: 22 reactions and 28 genes.
Reactions are grouped by the subsystem they have in other AGORA2 strains.

1. aconitase (half-reaction A, Citrate hydro-lyase), EC 4.2.1.3
   Citrate ⇌ cis-Aconitate + H2O  (cytoplasm)
   Genes: KP80_RS07675 or (unknown gene and KP80_RS00710)

2. aconitase (half-reaction B, Isocitrate hydro-lyase), EC 4.2.1.3
   cis-Aconitate + H2O ⇌ Isocitrate  (cytoplasm)
   Genes: KP80_RS07675 or (KP80_RS00710 and unknown gene)

3. Isocitrate lyase, EC 4.1.3.1
   Isocitrate → glyoxylate + Succinate  (cytoplasm)
   Genes: KP80_RS01425

4. succinate dehydrogenase, EC 1.3.5.2
   FAD + Succinate ⇌ FADH2 + Fumarate  (cytoplasm)
   Genes: KP80_RS17185 or KP80_RS17190 or ((KP80_RS17200 or KP80_RS16180) and (KP80_RS17195 or KP80_RS16185) and unknown gene) or KP80_RS16170 or KP80_RS10300 or KP80_RS16175

5. fumarate reductase, EC 1.3.99.1
   Fumarate + Menaquinol 8 → Menaquinone 8 + Succinate  (cytoplasm)
   Genes: KP80_RS16185 or KP80_RS17195 or (KP80_RS16170 and unknown gene and KP80_RS17190 and KP80_RS16175 and KP80_RS17185 and KP80_RS10300) or ((KP80_RS17195 or KP80_RS16185) and (KP80_RS17200 or KP80_RS16180))

6. Malate dehydrogenase (menaquinone 8 as acceptor), EC 1.1.5.4
   L-malate + Menaquinone 8 → Menaquinol 8 + Oxaloacetate  (cytoplasm)
   Genes: KP80_RS02640 or KP80_RS18565

7. Malate Dehydrogenase, EC 1.1.1.299, 1.1.1.37
   L-malate + NAD+ ⇌ H+ + NADH + Oxaloacetate  (cytoplasm)
   Genes: KP80_RS12680

8. Oxaloacetate synthase, reversible, EC 2.3.3.1, 2.3.3.3, 4.1.3.7
   Citrate + CoA + H+ ⇌ Acetyl-CoA + H2O + Oxaloacetate  (cytoplasm)
   Genes: KP80_RS17180

9. phosphoenolpyruvate carboxykinase, EC 4.1.1.49
   ATP + Oxaloacetate → ADP + CO2 + Phosphoenolpyruvate  (cytoplasm)
   Genes: KP80_RS06755

10. succinate dehydrogenase (irreversible), EC 1.3.5.2
   Ubiquinone-8 + Succinate → Fumarate + Ubiquinol-8  (cytoplasm)
   Genes: KP80_RS17195 or KP80_RS16185 or (KP80_RS16170 and unknown gene and KP80_RS10300 and KP80_RS16175 and KP80_RS17185 and KP80_RS17190) or ((KP80_RS17200 or KP80_RS16180) and (KP80_RS17195 or KP80_RS16185))

11. fumarate reductase, EC 1.3.99.1
   2-Demethylmenaquinol 8 + Fumarate → 2-Demethylmenaquinone 8 + Succinate  (cytoplasm)
   Genes: KP80_RS16185 or KP80_RS17195 or (KP80_RS17190 and KP80_RS16175 and KP80_RS17185 and KP80_RS10300 and unknown gene and KP80_RS16170) or ((KP80_RS16180 or KP80_RS17200) and (KP80_RS16185 or KP80_RS17195))

12. succinyl-CoA synthetase (ADP-forming), EC 6.2.1.5
   ATP + CoA + Succinate ⇌ ADP + phosphate + Succinyl-CoA  (cytoplasm)
   Genes: KP80_RS17220 and KP80_RS17215

13. succinyl-CoA:enzyme N6-(dihydrolipoyl)lysine S-succinyltransferase, irreversible
   dihydrolipoamide + Succinyl-CoA → S-Succinyldihydrolipoamide + CoA  (cytoplasm)
   Genes: KP80_RS17210

14. 3-Carboxy-1-hydroxypropyl-ThPP:lipoamide, EC 1.2.4.2
   3-Carboxy-1-hydroxypropyl-ThPP + lipoamide ⇌ S-Succinyldihydrolipoamide + Thiamine diphosphate  (cytoplasm)
   Genes: KP80_RS17205

15. 2-oxoglutarate dehydrogenase, EC 1.2.4.2
   2-Oxoglutarate + H+ + Thiamine diphosphate → 3-Carboxy-1-hydroxypropyl-ThPP + CO2  (cytoplasm)
   Genes: KP80_RS17205

16. fumarate reductase, EC 1.3.99.1
   Fumarate + Ubiquinol-8 → Ubiquinone-8 + Succinate  (cytoplasm)

17. Fumarase, EC 4.2.1.2
   Fumarate + H2O ⇌ L-malate  (cytoplasm)
   Genes: KP80_RS09585 or KP80_RS10310 or KP80_RS09580

18. (S)-Malate:FAD oxidoreductase, irreversible
   FAD + L-malate → FADH2 + Oxaloacetate  (cytoplasm)
   Genes: KP80_RS18565 or KP80_RS02640

19. Malate dehydrogenase (ubiquinone 8 as acceptor), EC 1.1.5.4
   L-malate + Ubiquinone-8 → Oxaloacetate + Ubiquinol-8  (cytoplasm)
   Genes: KP80_RS02640 or KP80_RS18565

20. malic enzyme (NAD), EC 1.1.1.38
   L-malate + NAD+ → CO2 + NADH + Pyruvate  (cytoplasm)
   Genes: KP80_RS08905

21. Citrate Lyase, EC 4.1.3.6
   Citrate → Acetate + Oxaloacetate  (cytoplasm)
   Genes: KP80_RS02080 or KP80_RS02085 or KP80_RS02075

22. succinate dehyrdogenase, EC 1.3.99.1
   FADH2 + Ubiquinone-8 ⇌ FAD + Ubiquinol-8  (cytoplasm)
   Genes: ((KP80_RS17200 or KP80_RS16180) and (KP80_RS16185 or KP80_RS17195)) or KP80_RS17185 or KP80_RS17190

Genes: KP80_RS17205, KP80_RS07675, KP80_RS00710, KP80_RS02080, KP80_RS02085, KP80_RS02075, KP80_RS16185, KP80_RS17195, KP80_RS16170, KP80_RS17190, KP80_RS16175, KP80_RS17185, KP80_RS10300, KP80_RS17200, KP80_RS16180, KP80_RS09585, KP80_RS10310, KP80_RS09580, KP80_RS01425, KP80_RS18565, KP80_RS02640, KP80_RS12680, KP80_RS08905, KP80_RS17180, KP80_RS06755, KP80_RS17220, KP80_RS17215, KP80_RS17210

Subsystem: Citric acid cycle